Lactobacillus casei Lc-10 (Tjmoutinho/Lactobacillus): Carbon fixation in photosynthetic organisms
Organism: Lacticaseibacillus casei
3 reactions and 5 genes.
The model file names no subsystems; reactions are grouped by the subsystem or pathway that their identifiers have in BiGG, VMH, KEGG or MetaCyc, so a group may be only a fragment of its pathway.

reaction | equation | compartment | EC | gene rule | PMID
rxn01334_c: Sedoheptulose 1,7-bisphosphate D-glyceraldehyde-3-phosphate-lyase | Sedoheptulose 1,7-bisphosphate <=> Glycerone-phosphate + D-Erythrose4-phosphate | cytosol | 4.1.2.-, 4.1.2.13 | 1051655_._5_._peg_._243 or 1051655_._5_._peg_._460 | -
rxn01345_c: Sedoheptulose 1,7-bisphosphate 1-phosphohydrolase | H2O + Sedoheptulose 1,7-bisphosphate => Phosphate + Sedoheptulose7-phosphate | cytosol | 3.1.3.11, 3.1.3.37 | 1051655_._5_._peg_._1163 | -
rxn00548_c: D-fructose-6-phosphate D-erythrose-4-phosphate-lyase (adding phosphate; acetyl-phosphate-forming) | Phosphate + D-fructose-6-phosphate => H2O + Acetylphosphate + D-Erythrose4-phosphate | cytosol | 4.1.2.22 | 1051655_._5_._peg_._183 or 1051655_._5_._peg_._2881 | -